One subsystem of SRR9220434.asm1 (Gibbons-Lab/2021_microbiome_course_data), a genome-scale metabolic model of an organism or community that the file does not name: 19 reactions and 11 genes.
The model file names no subsystems; reactions are grouped by the subsystem or pathway that their identifiers have in BiGG, VMH, KEGG or MetaCyc, so a group may be only a fragment of its pathway.

1. Acetylornithine deacetylase, EC 3.5.1.14, 3.5.1.16
   N2-Acetyl-L-ornithine + H2O -> Acetate + L Ornithine  (cytosol)
   Genes: k141_5_195
   Rhea 15941, 15942; KEGG R00669; MetaNetX MNXR95377

2. N6 acetyl LL 2 6 diaminoheptanedioate amidohydrolase
   N6 Acetyl LL 2 6 diaminopimelate + H2O <-> LL-2,6-Diaminoheptanedioate + Acetate  (cytosol)
   MetaNetX MNXR95477

3. Ornithine carbamoyltransferase, EC 2.1.3.3
   Carbamoyl phosphate + L Ornithine <-> L-Citrulline + H+ + Phosphate  (cytosol)
   Genes: k141_21_514
   Rhea 19513, 19514; KEGG R01398; MetaNetX MNXR102137

4. Ornithine transacetylase, EC 2.3.1.35
   N2-Acetyl-L-ornithine + L-Glutamate <-> N-Acetyl-L-glutamate + L Ornithine  (cytosol)
   Genes: k141_21_517
   Rhea 15349, 15350; KEGG R02282; MetaNetX MNXR102221

5. Tetrahydrodipicolinate acetyltransferase, EC 2.3.1.-, 2.3.1.89
   Acetyl-CoA + H2O + 2,3,4,5-Tetrahydrodipicolinate <-> N Acetyl L 2 amino 6 oxopimelate + CoA  (cytosol)
   Rhea 13085, 13086; KEGG R04364; MetaNetX MNXR95864

6. Acetyl L L diaminopimelate aminotransferase
   N Acetyl L 2 amino 6 oxopimelate + L-Glutamate -> N6 Acetyl LL 2 6 diaminopimelate + 2-Oxoglutarate  (cytosol)
   Genes: k141_8_19
   MetaNetX MNXR95903

7. Dihydroxy acid dehydratase  2 3 dihydroxy 3 methylpentanoate
   (R)-2,3-Dihydroxy-3-methylpentanoate -> R 2 Oxo 3 methylpentanoate + H2O  (cytosol)
   Genes: k141_21_84
   MetaNetX MNXR97360

8. Isoleucine dehydrogenase, EC 1.4.1.20, 1.4.1.9
   H2O + L-Isoleucine + NAD+ <-> R 2 Oxo 3 methylpentanoate + H+ + NADH + Ammonium  (cytosol)
   MetaNetX MNXR100816

9. 3 hydroxyisobutyryl CoA hydrolase, EC 3.1.2.4
   H2O + S 3 Hydroxyisobutyryl CoA C25H38N7O18P3S -> 3-Hydroxy-2-methylpropanoate + CoA + 2 H+  (cytosol)
   MetaNetX MNXR137943

10. Imidazole glycerol 3 phosphate synthase, EC 2.4.2.-, 4.1.3.-
   L-Glutamine + 5-[(5-phospho-1-deoxyribulos-1-ylamino)methylideneamino]-1-(5-phosphoribosyl)imidazole-4-carboxamide -> 5-Amino-1-(5-Phospho-D-ribosyl)imidazole-4-carboxamide + D-erythro-1-(Imidazol-4-yl)glycerol 3-phosphate + L-Glutamate + H+  (cytosol)
   Genes: k141_21_464 or (k141_16_156 and k141_21_464)
   Rhea 24793, 24794; KEGG R04558; MetaNetX MNXR100811

11. Imidazoleglycerol phosphate dehydratase, EC 4.2.1.19
   D-erythro-1-(Imidazol-4-yl)glycerol 3-phosphate -> H2O + 3-(Imidazol-4-yl)-2-oxopropyl phosphate  (cytosol)
   Genes: k141_16_158
   Rhea 11040, 11041; KEGG R03457; MetaNetX MNXR100813

12. L methionine R oxide reductase  trdrd
   L methionine R oxide + Reduced thioredoxin -> H2O + L-Methionine + Oxidized thioredoxin  (cytosol)
   MetaNetX MNXR101485

13. L methionine S oxide reductase  trdrd, EC 1.8.4.13, 1.8.4.14
   L Methionine S oxide + Reduced thioredoxin -> H2O + L-Methionine + Oxidized thioredoxin  (cytosol)
   KEGG R02025; MetaNetX MNXR101484

14. Methylmalonate semialdehyde dehydrogenase  acylating
   CoA + S Methylmalonate semialdehyde + NAD+ -> CO2 + NADH + Propanoyl-CoA  (cytosol)
   MetaNetX MNXR101667

15. Phosphoribosyl AMP cyclohydrolase, EC 3.5.4.19
   H2O + 1-(5-Phosphoribosyl)-AMP -> 1-(5-Phosphoribosyl)-5-[(5-phosphoribosylamino)methylideneamino]imidazole-4-carboxamide  (cytosol)
   Genes: k141_21_463
   Rhea 20049, 20050; KEGG R04037; MetaNetX MNXR103154

16. Sulfinoalanine decarboxylase, EC 4.1.1.15, 4.1.1.29
   L-Cysteate + H+ -> CO2 + Taurine  (cytosol)
   Rhea 25221, 25222; KEGG R01682; MetaNetX MNXR101032

17. O succinylhomoserine lyase  methanethiol, EC 4.2.99.9
   Methanethiol + O-Succinyl-L-homoserine -> H+ + L-Methionine + Succinate  (cytosol)
   Genes: k141_12_38
   MetaNetX MNXR104383

18. Tryptophanase  L cysteine, EC 4.4.1.1, 4.4.1.28, 4.4.1.8
   L-Cysteine + H2O -> Hydrogen sulfide + Ammonium + Pyruvate  (cytosol)
   Genes: k141_21_17
   Rhea 24931, 24932; KEGG R00782; MetaNetX MNXR96994

19. 2 keto 4 methylthiobutyrate transamination
   2-keto-4-methylthiobutyrate + L-Aspartate -> L-Methionine + Oxaloacetate  (cytosol)
   Genes: k141_8_19
   MetaNetX MNXR105129

Subsystem: Amino acids and related molecules